Nucleotide salvage pathway in Escherichia coli KTE56
Subsystem of AGORA2 Escherichia coli KTE56, a genome-scale metabolic model of Escherichia coli KTE56, version 2.01. It holds 4 reactions and 6 genes.

1. Adenine Phosphoribosyltransferase (ADPT), EC 2.4.2.7, 2.4.2.8
   Adenine + 5-Phospho-alpha-D-ribose 1-diphosphate → AMP + Diphosphate  (cytosol)
   Genes: WP_000127356.1 or A1SK_RS07980
   Rhea 16612; KEGG R00190; MetaNetX MNXR95482

2. Guanine Phosphoribosyltransferase (GUAPRT), EC 2.4.2.22, 2.4.2.7, 2.4.2.8
   Guanine + 5-Phospho-alpha-D-ribose 1-diphosphate → GMP + Diphosphate  (cytosol)
   Genes: A1SK_RS09465 or A1SK_RS08910
   Rhea 25427; KEGG R01229; MetaNetX MNXR100409

3. Hypoxanthine Phosphoribosyltransferase (Hypoxanthine) (HXPRT), EC 2.4.2.8
   Hypoxanthine + 5-Phospho-alpha-D-ribose 1-diphosphate → IMP + Diphosphate  (cytosol)
   Genes: A1SK_RS09465
   Rhea 17976; KEGG R01132; MetaNetX MNXR100752

4. uracil phosphoribosyltransferase (UPPRT), EC 2.4.2.9
   5-Phospho-alpha-D-ribose 1-diphosphate + uracil → Diphosphate + UMP  (cytosol)
   Genes: unknown gene and (WP_001295473.1 or A1SK_RS19535)
   KEGG R00966; MetaNetX MNXR105142